AGORA2 Escherichia coli O104 H4 str GOS2: Nucleotide sugar metabolism
Organism: Escherichia coli O104 H4 str GOS2
6 reactions and 8 genes.

reaction | equation | compartment | EC | gene rule | PMID
AGPGT: GTP:alpha-D-glucose-1-phosphate guanylyltransferase | D-Glucose 1-phosphate + GTP + proton -> GDP-glucose + Diphosphate | cytosol | - | IQC_RS0103870 or WP_000011590.1 | -
DDOGE: CDP-3,6-dideoxy-D-glucose 2-epimerase | CDP-3,6-dideoxy-D-glucose <-> CDP-3,6-dideoxy-D-mannose | cytosol | - | IQC_RS0118605 or IQC_RS0121200 | -
G1PAT: ADP:glucose-1-phosphate adenylyltransferase | ADP + D-Glucose 1-phosphate + proton <-> ADP alpha-D-glucoside(2-) + hydrogenphosphate | cytosol | - | WP_001090348.1 | -
G1PTT: Glucose-1-Phosphate Thymidylyltransferase | dTTP + D-Glucose 1-phosphate + proton -> dTDP-glucose(2-) + Diphosphate | cytosol | 2.7.7.24 | IQC_RS0111295 | -
TDPGDH: DTDPglucose 4, 6-Dehydratase | dTDP-glucose(2-) -> dTDP-4-dehydro-6-deoxy-alpha-D-glucose(2-) + Water | cytosol | 4.2.1.46 | - | -
R5PPT: ATP:D-ribose-5-phosphate 1-phosphotransferase | ATP + alpha-D-Ribose 5-phosphate <-> ADP + proton + D-Ribose 1,5-bisphosphate | cytosol | - | IQC_RS0113565 or WP_000068079.1 | -